Phosphatidylcholine Biosynthesis PC(20:3(5Z,8Z,11Z)/20:4(5Z,8Z,11Z,14Z)) (SMP0080762, PW081778)

Organism: Bos taurus
Category: Metabolic
Propagated by homology from PW015538

Description:
Phosphatidylcholines (PC) are a class of phospholipids that incorporate a phosphocholine headgroup into a diacylglycerol backbone. They are the most abundant phospholipid in eukaryotic cell membranes and has both structural and signalling roles. In eukaryotes, there exist two phosphatidylcholine biosynthesis pathways: the Kennedy pathway and the methylation pathway. The Kennedy pathway begins with the direct phosphorylation of free choline into phosphocholine followed by conversion into CDP-choline and subsequently phosphatidylcholine. It is the major synthesis route in animals. The methylation pathway involves the 3 successive methylations of phosphatidylethanolamine to form phosphatidylcholine. The first reaction of the Kennedy pathway involves the cytosol-localized enzyme choline/ethanolamine kinase catalyzing the conversion of choline into phosphocholine. Second, choline-phosphate cytidylyltransferase, localized to the endoplasmic reticulum membrane, catalyzes the conversion of phosphocholine to CDP-choline. Last, choline/ethanolaminephosphotransferase catalyzes phosphatidylcholine biosynthesis from CDP-choline. It requires either magnesium or manganese ions as cofactors. A parallel Kennedy pathway forms phosphatidylethanolamine from ethanolamine - the only difference being a different enzyme, ethanolamine-phosphate cytidylyltransferase, catalyzing the second step. Phosphatidylethanolamine is also synthesized from phosphatidylserine in the mitochondrial membrane by phosphatidylserine decarboxylase. Phosphatidylethanolamine funnels into the methylation pathway in which phosphatidylethanolamine N-methyltransferase (PEMT) then catalyzes three sequential N-methylation steps to convert phosphatidylethanolamine to phosphatidylcholine. PEMT uses S-adenosyl-L-methionine as a methyl donor.

Reactions:
1. PS(20:3(5Z,8Z,11Z)/20:4(5Z,8Z,11Z,14Z)) => Carbon dioxide + PE(20:3(5Z,8Z,11Z)/20:4(5Z,8Z,11Z,14Z)); enzyme: Phosphatidylserine decarboxylase proenzyme, mitochondrial (PISD)
2. Transport: PE(20:3(5Z,8Z,11Z)/20:4(5Z,8Z,11Z,14Z)) [Mitochondrial Inner Membrane] => PE(20:3(5Z,8Z,11Z)/20:4(5Z,8Z,11Z,14Z)) [Mitochondrial membrane]
3. Transport: PE(20:3(5Z,8Z,11Z)/20:4(5Z,8Z,11Z,14Z)) [Endoplasmic Reticulum Membrane] => PE(20:3(5Z,8Z,11Z)/20:4(5Z,8Z,11Z,14Z)) [Mitochondrial membrane]
4. PE(20:3(5Z,8Z,11Z)/20:4(5Z,8Z,11Z,14Z)) + S-Adenosylmethionine => S-Adenosylhomocysteine + PE-NMe(20:3(5Z,8Z,11Z)/20:4(5Z,8Z,11Z,14Z)); enzyme: Phosphatidylethanolamine N-methyltransferase (PEMT)
5. PE-NMe(20:3(5Z,8Z,11Z)/20:4(5Z,8Z,11Z,14Z)) + S-Adenosylmethionine => S-Adenosylhomocysteine + PE-NMe2(20:3(5Z,8Z,11Z)/20:4(5Z,8Z,11Z,14Z)); enzyme: Phosphatidylethanolamine N-methyltransferase (PEMT); EC 2.1.1.71
6. PE-NMe2(20:3(5Z,8Z,11Z)/20:4(5Z,8Z,11Z,14Z)) + S-Adenosylmethionine => S-Adenosylhomocysteine + PC(20:3(5Z,8Z,11Z)/20:4(5Z,8Z,11Z,14Z)); enzyme: Phosphatidylethanolamine N-methyltransferase (PEMT); EC 2.1.1.71
7. Transport: PC(20:3(5Z,8Z,11Z)/20:4(5Z,8Z,11Z,14Z)) [Endoplasmic Reticulum Membrane] => PC(20:3(5Z,8Z,11Z)/20:4(5Z,8Z,11Z,14Z)) [Mitochondrial membrane]
8. Ethanolamine + Adenosine triphosphate => Adenosine diphosphate + Hydrogen Ion + O-Phosphoethanolamine; enzyme: Choline kinase alpha (CHKA); EC 2.7.1.82
9. Cytidine triphosphate + O-Phosphoethanolamine => CDP-Ethanolamine + Pyrophosphate; enzyme: Ethanolamine-phosphate cytidylyltransferase (PCYT2); EC 2.7.7.14
10. DG(20:3(5Z,8Z,11Z)/20:4(5Z,8Z,11Z,14Z)/0:0) + CDP-Ethanolamine => Cytidine monophosphate + PE(20:3(5Z,8Z,11Z)/20:4(5Z,8Z,11Z,14Z)); enzyme: Ethanolaminephosphotransferase 1 (SELENOI)
11. Choline + Adenosine triphosphate => Adenosine diphosphate + Phosphorylcholine; enzyme: Choline kinase alpha (CHKA)
12. Cytidine triphosphate + Phosphorylcholine => CDP-Choline + Pyrophosphate; enzyme: Ethanolamine-phosphate cytidylyltransferase (PCYT2); EC 2.7.7.15
13. DG(20:3(5Z,8Z,11Z)/20:4(5Z,8Z,11Z,14Z)/0:0) + CDP-Choline => Cytidine monophosphate + Hydrogen Ion + PC(20:3(5Z,8Z,11Z)/20:4(5Z,8Z,11Z,14Z)); enzyme: Ethanolaminephosphotransferase 1 (SELENOI)

Proteins:
Phosphatidylethanolamine N-methyltransferase (PEMT, Q7YRH6); Phosphatidylserine decarboxylase proenzyme, mitochondrial (PISD, Q58DH2); Ethanolamine-phosphate cytidylyltransferase (PCYT2, Q5EA75); Choline kinase alpha (CHKA, F1MI39); Ethanolaminephosphotransferase 1 (SELENOI, Q17QM4)

Metabolites:
Adenosine diphosphate; Adenosine triphosphate; CDP-Choline; CDP-Ethanolamine; Carbon dioxide; Choline; Cytidine monophosphate; Cytidine triphosphate; DG(20:3(5Z,8Z,11Z)/20:4(5Z,8Z,11Z,14Z)/0:0); Ethanolamine; Hydrogen Ion; O-Phosphoethanolamine; PC(20:3(5Z,8Z,11Z)/20:4(5Z,8Z,11Z,14Z)); PE(20:3(5Z,8Z,11Z)/20:4(5Z,8Z,11Z,14Z)); PE-NMe(20:3(5Z,8Z,11Z)/20:4(5Z,8Z,11Z,14Z)); PE-NMe2(20:3(5Z,8Z,11Z)/20:4(5Z,8Z,11Z,14Z)); PS(20:3(5Z,8Z,11Z)/20:4(5Z,8Z,11Z,14Z)); Phosphorylcholine; Pyrophosphate; S-Adenosylhomocysteine; S-Adenosylmethionine